Metabolic pathways - Burkholderia pseudomallei 668 (part 10 of 11)
KEGG pathway bpd01100
Organism: Burkholderia pseudomallei 668 (Prokaryotes > Bacteria > Betaproteobacteria > Burkholderia)
Projected from a reference pathway through KEGG orthologs, so not all of it need apply to this organism.

Further reactions
* alpha-Maltose 1-phosphate <=> Amylose. alpha-Maltose 1-phosphate + Amylose(n) <=> Orthophosphate + Amylose(n+2) (R09994, EC 2.4.99.16). Catalysed by starch synthase (maltosyl-transferring): BURPS668_1545.
* Starch <=> alpha-D-Glucose. Starch + H2O <=> D-Glucose + Starch (R01790, EC 3.2.1.3). Catalysed by glucoamylase: BURPS668_A0289.
* Starch <=> Dextrin. Starch <=> Dextrin + Maltose (R02112, EC 3.2.1.1). Catalysed by maltose alpha-D-glucosyltransferase / alpha-amylase: treS (BURPS668_1544).
* Maltodextrin <=> Maltose. Maltodextrin + H2O <=> Maltose (R11262, EC 3.2.1.1). Catalysed by maltose alpha-D-glucosyltransferase / alpha-amylase: treS.
* Maltose <=> alpha,alpha-Trehalose (R01557, EC 5.4.99.16). Catalysed by maltose alpha-D-glucosyltransferase / alpha-amylase: treS.
* Maltose <=> D-Glucose. Amylose + n D-Glucose <=> n Maltose (R05196, EC 2.4.1.25). Catalysed by 4-alpha-glucanotransferase: malQ.
* 7,8-Dihydrobiopterin <=> Biopterin. 7,8-Dihydrobiopterin + NADP+ <=> Biopterin + NADPH + H+ (R12644, EC 1.5.1.33). Catalysed by pteridine reductase: BURPS668_A0063.
* Tetrahydrobiopterin <=> Biopterin. Tetrahydrobiopterin + 2 NADP+ <=> Biopterin + 2 NADPH + 2 H+ (R01812, EC 1.5.1.33). Catalysed by pteridine reductase: BURPS668_A0063.
* Tetrahydrobiopterin <=> 4a-Hydroxytetrahydrobiopterin. L-Phenylalanine + Tetrahydrobiopterin + Oxygen <=> L-Tyrosine + 4a-Hydroxytetrahydrobiopterin (R07211, EC 1.14.16.1). Catalysed by phenylalanine-4-hydroxylase: phhA.
* 4a-Hydroxytetrahydrobiopterin <=> Dihydrobiopterin. 4a-Hydroxytetrahydrobiopterin <=> Dihydrobiopterin + H2O (R04734, EC 4.2.1.96). Catalysed by 4a-hydroxytetrahydrobiopterin dehydratase: BURPS668_4002.
* Tetrahydrobiopterin <=> 7,8-Dihydrobiopterin. Tetrahydrobiopterin + NADP+ <=> 7,8-Dihydrobiopterin + NADPH + H+ (R11765, EC 1.5.1.3, 1.5.1.33). Catalysed by dihydrofolate reductase: folA; pteridine reductase: BURPS668_A0063.
* O-Acetyl-L-serine <=> S-Sulfo-L-cysteine. O-Acetyl-L-serine + Thiosulfate <=> S-Sulfo-L-cysteine + Acetate (R03132, EC 2.5.1.144). Catalysed by S-sulfo-L-cysteine synthase (O-acetyl-L-serine-dependent): cysM (BURPS668_2874).
* Naringenin <=> Naringenin 7-O-beta-D-glucoside. Naringenin 7-O-beta-D-glucoside + H2O <=> Naringenin + beta-D-Glucose (R13081, EC 3.2.1.21). Catalysed by beta-glucosidase: BURPS668_A2327, BURPS668_A2328.
* (S)-4-Hydroxymandelonitrile <=> Dhurrin. Dhurrin + H2O <=> (S)-4-Hydroxymandelonitrile + beta-D-Glucose (R10035, EC 3.2.1.21). Catalysed by beta-glucosidase: BURPS668_A2327, BURPS668_A2328.
* Sphinganine 1-phosphate <=> Ethanolamine phosphate. Sphinganine 1-phosphate <=> Ethanolamine phosphate + Hexadecanal (R02464, EC 4.1.2.27). Catalysed by sphinganine-1-phosphate aldolase: BURPS668_A2912, BURPS668_A2918.
* Reduced FMN <=> FMN. Reduced FMN + NADP+ <=> FMN + NADPH + H+ (R05706, EC 1.5.1.38). Catalysed by FMN reductase: BURPS668_A2029.
* Reduced FMN <=> Dimethylbenzimidazole. Reduced FMN + Oxygen <=> Dimethylbenzimidazole + D-Erythrose 4-phosphate + H2O (R09083, EC 1.13.11.79). Catalysed by 5,6-dimethylbenzimidazole synthase: bluB (BURPS668_3169).
* Reduced FMN <=> Prenylated FMNH2. Dimethylallyl phosphate + Reduced FMN <=> Prenylated FMNH2 + Orthophosphate (R11225, EC 2.5.1.129). Catalysed by flavin prenyltransferase: ubiX.
* 2-Hydroxyhepta-2,4-dienedioate <=> 2,4-Dihydroxyhept-2-enedioate. 2-Hydroxyhepta-2,4-dienedioate + H2O <=> 2,4-Dihydroxyhept-2-enedioate (R06897, EC 4.2.1.-). Catalysed by 2-oxo-hept-3-ene-1,7-dioate hydratase: hpaH (BURPS668_A1028).
* 2-Oxohept-3-enedioate <=> 2,4-Dihydroxyhept-2-enedioate. 2-Oxohept-3-enedioate + H2O <=> 2,4-Dihydroxyhept-2-enedioate (R04132, EC 4.2.1.-). Catalysed by 2-oxo-hept-3-ene-1,7-dioate hydratase: hpaH.
* L-Ribulose 5-phosphate <=> L-Ribulose. ATP + L-Ribulose <=> ADP + L-Ribulose 5-phosphate (R02439, EC 2.7.1.16). Catalysed by ribulokinase: BURPS668_1912.
* Formaldehyde <=> Formate. Formaldehyde + NAD+ + H2O <=> Formate + NADH + H+ (R00604, EC 1.2.1.46). Catalysed by glutathione-independent formaldehyde dehydrogenase: fdhA (BURPS668_A0826).
* S-(Hydroxymethyl)glutathione <=> S-Formylglutathione. S-(Hydroxymethyl)glutathione + NAD+ <=> S-Formylglutathione + NADH + H+ (R06983, EC 1.1.1.284). Catalysed by S-(hydroxymethyl)glutathione dehydrogenase / alcohol dehydrogenase: BURPS668_0862.
* S-Formylglutathione <=> Formate. S-Formylglutathione + H2O <=> Formate + Glutathione (R00527, EC 3.1.2.12). Catalysed by S-formylglutathione hydrolase: fghA (BURPS668_0863).
* Molybdoenzyme molybdenum cofactor <=> Guanylyl molybdenum cofactor. Molybdoenzyme molybdenum cofactor + GTP <=> Guanylyl molybdenum cofactor + Diphosphate (R11581, EC 2.7.7.77). Catalysed by molybdenum cofactor guanylyltransferase: mobA (BURPS668_2804).
* Molybdoenzyme molybdenum cofactor <=> Cytidylyl molybdenum cofactor. Molybdoenzyme molybdenum cofactor + CTP <=> Cytidylyl molybdenum cofactor + Diphosphate (R11582, EC 2.7.7.76). Catalysed by molybdenum cofactor cytidylyltransferase: BURPS668_A1707.
* 5-Oxoproline <=> L-Glutamate. ATP + 5-Oxoproline + 2 H2O <=> ADP + Orthophosphate + L-Glutamate (R00251, EC 3.5.2.9). Catalysed by 5-oxoprolinase (ATP-hydrolysing) subunit A: BURPS668_0251, BURPS668_A0366; 5-oxoprolinase (ATP-hydrolysing) subunit B: BURPS668_0254; 5-oxoprolinase (ATP-hydrolysing) subunit C: BURPS668_0253.
* Propanoate <=> Propanoyl-CoA. ATP + Propanoate + CoA <=> AMP + Diphosphate + Propanoyl-CoA (R00925, EC 6.2.1.1). Catalysed by acetyl-CoA synthetase: BURPS668_1509, acsA, BURPS668_A0919.
* Propanoate <=> Propanoyl phosphate. ATP + Propanoate <=> ADP + Propanoyl phosphate (R01353, EC 2.7.2.1). Catalysed by acetate kinase: ackA.
* D-Tagatose 6-phosphate <=> D-Tagatose 1,6-bisphosphate. D-Tagatose 6-phosphate + ATP <=> D-Tagatose 1,6-bisphosphate + ADP (R03236, EC 2.7.1.11). Catalysed by 6-phosphofructokinase 2: pfk.
* D-Tagatose 1,6-bisphosphate <=> D-Glyceraldehyde 3-phosphate. D-Tagatose 1,6-bisphosphate <=> Glycerone phosphate + D-Glyceraldehyde 3-phosphate (R01069, EC 4.1.2.40). Catalysed by D-tagatose-1,6-bisphosphate aldolase subunit GatZ/KbaZ: BURPS668_0870.
* D-Tagatose 6-phosphate <=> D-Tagatose 1,6-bisphosphate. CTP + D-Tagatose 6-phosphate <=> CDP + D-Tagatose 1,6-bisphosphate (R03237, EC 2.7.1.11). Catalysed by 6-phosphofructokinase 2: pfk.
* D-Tagatose 6-phosphate <=> D-Tagatose 1,6-bisphosphate. UTP + D-Tagatose 6-phosphate <=> UDP + D-Tagatose 1,6-bisphosphate (R03238, EC 2.7.1.11). Catalysed by 6-phosphofructokinase 2: pfk.
* D-Tagatose 6-phosphate <=> D-Tagatose 1,6-bisphosphate. ITP + D-Tagatose 6-phosphate <=> IDP + D-Tagatose 1,6-bisphosphate (R03239, EC 2.7.1.11). Catalysed by 6-phosphofructokinase 2: pfk.
* myo-Inositol 4-phosphate <=> myo-Inositol. myo-Inositol 4-phosphate + H2O <=> myo-Inositol + Orthophosphate (R01186, EC 3.1.3.25). Catalysed by myo-inositol-1(or 4)-monophosphatase: BURPS668_2553.
* Glycerone <=> Glycerone phosphate. Phosphoenolpyruvate + Glycerone <=> Pyruvate + Glycerone phosphate (R01012, EC 2.7.1.121). Catalysed by phosphoenolpyruvate---glycerone phosphotransferase subunit DhaK: BURPS668_A0460; phosphoenolpyruvate---glycerone phosphotransferase subunit DhaL: BURPS668_A0461.
* N-Carbamoylputrescine <=> Putrescine. N-Carbamoylputrescine + H2O <=> Putrescine + CO2 + Ammonia (R01152, EC 3.5.1.53). Catalysed by N-carbamoylputrescine amidase: BURPS668_0127.
* 4-Aminobutyraldehyde <=> 4-Aminobutanoate. 4-Aminobutyraldehyde + NADP+ + H2O <=> 4-Aminobutanoate + NADPH + H+ (R01986, EC 1.2.1.3). Catalysed by aldehyde dehydrogenase (NAD+): BURPS668_1077, BURPS668_2129.
* 4-Aminobutyraldehyde <=> 4-Aminobutanoate. 4-Aminobutyraldehyde + NAD+ + H2O <=> 4-Aminobutanoate + NADH + H+ (R02549, EC 1.2.1.19, 1.2.1.3). Catalysed by aldehyde dehydrogenase (NAD+): BURPS668_1077, BURPS668_2129; aminobutyraldehyde dehydrogenase: BURPS668_A0531.
* Putrescine <=> N-Acetylputrescine. Acetyl-CoA + Putrescine <=> CoA + N-Acetylputrescine (R01154, EC 2.3.1.57). Catalysed by diamine N-acetyltransferase: speG (BURPS668_0111).
* Putrescine <=> 4-Aminobutyraldehyde. Putrescine + Pyruvate <=> 4-Aminobutyraldehyde + L-Alanine (R08714, EC 2.6.1.113). Catalysed by putrescine---pyruvate transaminase: BURPS668_2653, BURPS668_A0532, BURPS668_A0727.
* Carboxyspermidine <=> Spermidine. Carboxyspermidine <=> Spermidine + CO2 (R09081, EC 4.1.1.96). Catalysed by carboxynorspermidine decarboxylase: BURPS668_A2063.
* 5-Hydroxy-N-formylkynurenine <=> 5-Hydroxykynurenine. 5-Hydroxy-N-formylkynurenine + H2O <=> 5-Hydroxykynurenine + Formate (R04911, EC 3.5.1.9). Catalysed by arylformamidase: BURPS668_1574; arylformamidase: kynB.
* 3,4-Dihydroxymandelaldehyde <=> 3,4-Dihydroxyphenylethyleneglycol. 3,4-Dihydroxyphenylethyleneglycol + NAD+ <=> 3,4-Dihydroxymandelaldehyde + NADH + H+ (R04880, EC 1.1.1.1). Catalysed by S-(hydroxymethyl)glutathione dehydrogenase / alcohol dehydrogenase: BURPS668_0862; alcohol dehydrogenase, propanol-preferring: BURPS668_A2748, BURPS668_A2784; alcohol dehydrogenase: BURPS668_2042.
* Creatinine <=> N-Methylhydantoin. Creatinine + H2O <=> N-Methylhydantoin + Ammonia (R02922, EC 3.5.4.21). Catalysed by cytosine/creatinine deaminase: codA.
* L-Glutamate 5-semialdehyde <=> L-Glutamate. L-Glutamate 5-semialdehyde + NAD+ + H2O <=> L-Glutamate + NADH + H+ (R00245, EC 1.2.1.88). Catalysed by RHH-type transcriptional regulator, proline utilization regulon repressor / proline dehydrogenase / delta 1-pyrroline-5-carboxylate dehydrogenase: putA.
* Parapyruvate <=> Pyruvate. Parapyruvate <=> 2 Pyruvate (R00008, EC 4.1.3.17). Catalysed by 4-hydroxy-4-methyl-2-oxoglutarate aldolase: BURPS668_A2594.
* D-Galactose <=> D-Galactonate. D-Galactose + Oxygen + H2O <=> D-Galactonate + Hydrogen peroxide (R01098, EC 1.1.3.9). Catalysed by galactose oxidase: BURPS668_1572.
* sn-Glycerol 3-phosphate <=> Glycerone phosphate. sn-Glycerol 3-phosphate + NAD+ <=> Glycerone phosphate + NADH + H+ (R00842, EC 1.1.1.94). Catalysed by glycerol-3-phosphate dehydrogenase (NAD(P)+): BURPS668_0482.
* sn-Glycerol 3-phosphate <=> Glycerone phosphate. sn-Glycerol 3-phosphate + NADP+ <=> Glycerone phosphate + NADPH + H+ (R00844, EC 1.1.1.94). Catalysed by glycerol-3-phosphate dehydrogenase (NAD(P)+): BURPS668_0482.
* sn-Glycerol 3-phosphate <=> Glycerol. ATP + Glycerol <=> ADP + sn-Glycerol 3-phosphate (R00847, EC 2.7.1.30). Catalysed by glycerol kinase: glpK (BURPS668_0725).
* sn-Glycerol 3-phosphate <=> Glycerone phosphate. sn-Glycerol 3-phosphate + FAD <=> Glycerone phosphate + FADH2 (R00848, EC 1.1.5.3). Catalysed by glycerol-3-phosphate dehydrogenase: glpD (BURPS668_0726).
* sn-Glycerol 3-phosphate <=> 1-Acyl-sn-glycerol 3-phosphate. Acyl phosphate + sn-Glycerol 3-phosphate <=> 1-Acyl-sn-glycerol 3-phosphate + Orthophosphate (R12241, EC 2.3.1.275). Catalysed by acyl phosphate:glycerol-3-phosphate acyltransferase: plsY (BURPS668_0914).
* 1,2-Diacyl-sn-glycerol <=> Phosphatidate. ATP + 1,2-Diacyl-sn-glycerol <=> ADP + Phosphatidate (R02240, EC 2.7.1.107). Catalysed by diacylglycerol kinase (ATP): dgkA (BURPS668_1266).
* N-Acetyl-D-glucosamine 6-phosphate <=> D-Glucosamine 6-phosphate. N-Acetyl-D-glucosamine 6-phosphate + H2O <=> D-Glucosamine 6-phosphate + Acetate (R02059, EC 3.5.1.25). Catalysed by N-acetylglucosamine-6-phosphate deacetylase: nagA (BURPS668_0535).
* 1-Aminocyclopropane-1-carboxylate <=> 2-Oxobutanoate. 1-Aminocyclopropane-1-carboxylate + H2O <=> 2-Oxobutanoate + Ammonia (R00997, EC 3.5.99.7). Catalysed by 1-aminocyclopropane-1-carboxylate deaminase: BURPS668_A1880.
* Globotriaosylceramide <=> Globoside. H2O + Globoside <=> N-Acetyl-D-galactosamine + Globotriaosylceramide (R05963, EC 3.2.1.52). Catalysed by hexosaminidase: BURPS668_0540.
* GM3 <=> GM2. GM2 + H2O <=> GM3 + N-Acetyl-D-galactosamine (R06004, EC 3.2.1.52). Catalysed by hexosaminidase: BURPS668_0540.
* 4-Deoxy-L-threo-hex-4-enopyranuronate <=> 5-Dehydro-4-deoxy-D-glucuronate (R13196, EC 4.2.99.25). Catalysed by unsaturated pyranuronate lyase: BURPS668_A2589.
* Ethanolamine <=> Acetaldehyde. Ethanolamine <=> Acetaldehyde + Ammonia (R00749, EC 4.3.1.7). Catalysed by ethanolamine ammonia-lyase large subunit: eutB (BURPS668_3939); ethanolamine ammonia-lyase small subunit: eutC (BURPS668_3938).
* CDP-diacylglycerol <=> Phosphatidylglycerophosphate. CDP-diacylglycerol + sn-Glycerol 3-phosphate <=> CMP + Phosphatidylglycerophosphate (R01801, EC 2.7.8.5). Catalysed by CDP-diacylglycerol---glycerol-3-phosphate 3-phosphatidyltransferase: pgsA (BURPS668_2768).
* Phosphatidylglycerophosphate <=> Phosphatidylglycerol. Phosphatidylglycerophosphate + H2O <=> Phosphatidylglycerol + Orthophosphate (R02029, EC 3.1.3.27). Catalysed by phosphatidylglycerophosphatase A: BURPS668_3441.
* Cardiolipin <=> Phosphatidylglycerol. 2 Phosphatidylglycerol <=> Cardiolipin + Glycerol (R07390, EC 2.7.8.-). Catalysed by cardiolipin synthase A/B: ybhO (BURPS668_0678), BURPS668_2453.
* Cardiolipin <=> Phosphatidylglycerol. Phosphatidylglycerol + Phosphatidylethanolamine <=> Cardiolipin + Ethanolamine (R11062, EC 2.7.8.-). Catalysed by cardiolipin synthase C: BURPS668_A2702.
* D-Glucose 6-phosphate <=> D-Glucose. ATP + D-Glucose <=> ADP + D-Glucose 6-phosphate (R00299, EC 2.7.1.2). Catalysed by glucokinase: glk.
* D-Glucose 6-phosphate <=> D-Fructose 6-phosphate (R00771, EC 5.3.1.9). Catalysed by glucose-6-phosphate isomerase: pgi.
* D-Ornithine <=> 5-Amino-2-oxopentanoic acid. D-Ornithine + 2-Oxo acid <=> 5-Amino-2-oxopentanoic acid + D-Amino acid (R02459, EC 2.6.1.21). Catalysed by D-alanine transaminase: BURPS668_0439.
* Lactosylceramide sulfate <=> Gangliotriaosylceramide-II3 sulfate. Gangliotriaosylceramide-II3 sulfate + H2O <=> Lactosylceramide sulfate + N-Acetyl-D-galactosamine (R12963, EC 3.2.1.52). Catalysed by hexosaminidase: BURPS668_0540.
* Glutathione <=> Cys-Gly. Glutathione + H2O <=> Cys-Gly + L-Glutamate (R00494, EC 3.4.19.13). Catalysed by gamma-glutamyltranspeptidase / glutathione hydrolase: ggt (BURPS668_0447), BURPS668_0731, ggt (BURPS668_A1823).
* Cys-Gly <=> Glycine + L-Cysteine. Cys-Gly + H2O <=> L-Cysteine + Glycine (R00899, EC 3.4.11.1, 3.4.11.2). Catalysed by leucyl aminopeptidase: pepA (BURPS668_1015); aminopeptidase N: pepN (BURPS668_2922), BURPS668_3613.
* Glutathione <=> (5-L-Glutamyl)-L-amino acid. Glutathione + L-Amino acid <=> Cys-Gly + (5-L-Glutamyl)-L-amino acid (R01262, EC 2.3.2.2). Catalysed by gamma-glutamyltranspeptidase / glutathione hydrolase: ggt, BURPS668_0731.
* Glutathione <=> R-S-Glutathione. RX + Glutathione <=> Halide + R-S-Glutathione (R03522, EC 2.5.1.18). Catalysed by glutathione S-transferase: BURPS668_0259, BURPS668_1318, BURPS668_2721, BURPS668_3356, BURPS668_A0019, BURPS668_A0951, BURPS668_A1699, gst (BURPS668_A1960), BURPS668_A2817.
* R-S-Glutathione <=> R-S-Cysteinylglycine. R-S-Glutathione + H2O <=> R-S-Cysteinylglycine + L-Glutamate (R03916, EC 2.3.2.2). Catalysed by gamma-glutamyltranspeptidase / glutathione hydrolase: ggt, BURPS668_0731.
* R-S-Cysteinylglycine <=> S-Substituted L-cysteine. R-S-Cysteinylglycine + H2O <=> S-Substituted L-cysteine + Glycine (R04951, EC 3.4.11.1, 3.4.11.2). Catalysed by leucyl aminopeptidase: pepA; aminopeptidase N: pepN, BURPS668_3613.
* Glutathione disulfide <=> Glutathione. 2 Glutathione + NADP+ <=> Glutathione disulfide + NADPH + H+ (R00115, EC 1.8.1.7). Catalysed by glutathione reductase (NADPH): gor (BURPS668_0303).
* Glutathione <=> 5-Oxoproline + Cys-Gly. Glutathione <=> Cys-Gly + 5-Oxoproline (R11861, EC 4.3.2.7). Catalysed by glutathione-specific gamma-glutamylcyclotransferase: BURPS668_0705.
* Glutathione disulfide <=> Glutathione. Hydrogen peroxide + 2 Glutathione <=> Glutathione disulfide + 2 H2O (R00274, EC 1.11.1.9). Catalysed by glutathione peroxidase: bsaA (BURPS668_2454).
* Glutathione disulfide <=> Glutathione. 2 Glutathione + ROOH <=> Glutathione disulfide + H2O + ROH (R12578, EC 1.11.1.27). Catalysed by glutaredoxin/glutathione-dependent peroxiredoxin: BURPS668_3519.
* L-Fuculose 1-phosphate <=> Glycerone phosphate. L-Fuculose 1-phosphate <=> Glycerone phosphate + (S)-Lactaldehyde (R02262, EC 4.1.2.17). Catalysed by L-fuculose-phosphate aldolase: BURPS668_1000.
* L-Fucono-1,5-lactone <=> L-Fuconate. L-Fucono-1,5-lactone + H2O <=> L-Fuconate (R10689, EC 3.1.1.120). Catalysed by L-fucono-1,5-lactonase: BURPS668_A1157.
* Nitroalkane <=> Nitrite. Ethylnitronate + Oxygen + Reduced FMN <=> Acetaldehyde + Nitrite + FMN + H2O (R00025, EC 1.13.12.16). Catalysed by nitronate monooxygenase: BURPS668_0345, BURPS668_2128, BURPS668_2694, BURPS668_3832.
* Peptide <=> L-Proline. Peptide + H2O <=> L-Proline + Peptide (R00135, EC 3.4.11.5). Catalysed by proline iminopeptidase: pip (BURPS668_A0373).
* (R)-Malate <=> Pyruvate. (R)-Malate + NAD+ <=> Pyruvate + CO2 + NADH + H+ (R00215, EC 1.1.1.83). Catalysed by tartrate dehydrogenase/decarboxylase / D-malate dehydrogenase: BURPS668_A0015.
* 4-Carboxy-4-hydroxy-2-oxoadipate <=> Oxaloacetate. 4-Carboxy-4-hydroxy-2-oxoadipate <=> Oxaloacetate + Pyruvate (R00350, EC 4.1.3.17). Catalysed by 4-hydroxy-4-methyl-2-oxoglutarate aldolase: BURPS668_A2594.
* 4-Hydroxy-2-oxoglutarate <=> Glyoxylate. 4-Hydroxy-2-oxoglutarate <=> Pyruvate + Glyoxylate (R00470, EC 4.1.3.42). Catalysed by 2-dehydro-3-deoxyphosphogluconate aldolase / (4S)-4-hydroxy-2-oxoglutarate aldolase: eda.
* L-Asparagine <=> L-Aspartate. L-Asparagine + H2O <=> L-Aspartate + Ammonia (R00485, EC 3.5.1.1). Catalysed by L-asparaginase: BURPS668_2265; L-asparaginase / beta-aspartyl-peptidase: BURPS668_A1856.
* L-Asparagine <=> L-Aspartate. ATP + L-Aspartate + L-Glutamine + H2O <=> AMP + Diphosphate + L-Asparagine + L-Glutamate (R00578, EC 6.3.5.4). Catalysed by asparagine synthase (glutamine-hydrolysing): BURPS668_0719, asnB (BURPS668_A0321), asnB (BURPS668_A1004).
* ITP <=> IMP. ITP + H2O <=> IMP + Diphosphate (R00720, EC 3.6.1.66). Catalysed by XTP/dITP diphosphohydrolase: yggV.
* ITP <=> IDP. ATP + IDP <=> ADP + ITP (R00722, EC 2.7.4.6). Catalysed by nucleoside-diphosphate kinase: ndk.
* Ethanol <=> Acetaldehyde. Ethanol + NADP+ <=> Acetaldehyde + NADPH + H+ (R00746, EC 1.1.1.2). Catalysed by alcohol dehydrogenase (NADP+): BURPS668_0177.
* Ethanol <=> Acetaldehyde. Ethanol + NAD+ <=> Acetaldehyde + NADH + H+ (R00754, EC 1.1.1.1). Catalysed by S-(hydroxymethyl)glutathione dehydrogenase / alcohol dehydrogenase: BURPS668_0862; alcohol dehydrogenase, propanol-preferring: BURPS668_A2748, BURPS668_A2784; alcohol dehydrogenase: BURPS668_2042.
* Mannitol <=> D-Fructose. Mannitol + NAD+ <=> D-Fructose + NADH + H+ (R00868, EC 1.1.1.11). Catalysed by D-arabinitol 4-dehydrogenase: BURPS668_0885.
* D-Ribose <=> D-Ribose 5-phosphate. ATP + D-Ribose <=> ADP + D-Ribose 5-phosphate (R01051, EC 2.7.1.15). Catalysed by ribokinase: rbsK (BURPS668_1858), rbsK (BURPS668_A1257).
* ADP-ribose <=> D-Ribose 5-phosphate. ADP-ribose + H2O <=> AMP + D-Ribose 5-phosphate (R01054, EC 3.6.1.13, 3.6.1.-). Catalysed by ADP-ribose diphosphatase: BURPS668_1305.
* Butanal <=> Butanoyl-CoA. Butanal + CoA + NAD+ <=> Butanoyl-CoA + NADH + H+ (R01172, EC 1.2.1.10). Catalysed by acetaldehyde dehydrogenase: BURPS668_A2591.
* O-Acetyl-L-homoserine <=> L-Homocysteine. O-Acetyl-L-homoserine + Hydrogen sulfide <=> L-Homocysteine + Acetate (R01287, EC 2.5.1.49). Catalysed by O-acetylhomoserine (thiol)-lyase: BURPS668_A0354.
* Acyl-[acyl-carrier protein] <=> trans-2,3-Dehydroacyl-[acyl-carrier protein]. Acyl-[acyl-carrier protein] + NADP+ <=> trans-2,3-Dehydroacyl-[acyl-carrier protein] + NADPH + H+ (R01404, EC 1.3.1.10). Catalysed by enoyl-[acyl-carrier protein] reductase I: fabI, BURPS668_A1065.
* 5-Methylcytosine <=> Thymine. 5-Methylcytosine + H2O <=> Thymine + Ammonia (R01411, EC 3.5.4.1). Catalysed by cytosine/creatinine deaminase: codA.
* D-Xylose <=> D-Xylonolactone. D-Xylose + NAD+ <=> D-Xylonolactone + NADH + H+ (R01429, EC 1.1.1.175). Catalysed by D-xylose 1-dehydrogenase: BURPS668_3445.
* Cob(I)alamin <=> Cobamide coenzyme. ATP + Cob(I)alamin <=> Triphosphate + Cobamide coenzyme (R01492, EC 2.5.1.17). Catalysed by cob(I)alamin adenosyltransferase: BURPS668_3294; cob(I)alamin adenosyltransferase: cobO.
* Deoxycytidine <=> dCMP. dCMP + H2O <=> Deoxycytidine + Orthophosphate (R01664, EC 3.1.3.5). Catalysed by 5'/3'-nucleotidase: surE.
* Pyridoxal <=> Pyridoxamine. Pyridoxamine + H2O + Oxygen <=> Pyridoxal + Ammonia + Hydrogen peroxide (R01710, EC 1.4.3.5). Catalysed by pyridoxamine 5'-phosphate oxidase: pdxH.
* Pyridoxal <=> Pyridoxine. Pyridoxine + Oxygen <=> Pyridoxal + Hydrogen peroxide (R01711, EC 1.4.3.5). Catalysed by pyridoxamine 5'-phosphate oxidase: pdxH.
* (R)-S-Lactoylglutathione <=> (R)-Lactate. (R)-S-Lactoylglutathione + H2O <=> Glutathione + (R)-Lactate (R01736, EC 3.1.2.6). Catalysed by hydroxyacylglutathione hydrolase: gloB (BURPS668_1468), BURPS668_3822.
* 2-Keto-D-gluconic acid <=> D-Gluconic acid. D-Gluconic acid + NADP+ <=> 2-Keto-D-gluconic acid + NADPH + H+ (R01739, EC 1.1.1.215). Catalysed by glyoxylate/hydroxypyruvate/2-ketogluconate reductase: tkrA, BURPS668_2809.
* O-Acetyl-L-homoserine <=> L-Homoserine. Acetyl-CoA + L-Homoserine <=> CoA + O-Acetyl-L-homoserine (R01776, EC 2.3.1.31). Catalysed by homoserine O-acetyltransferase/O-succinyltransferase: metX.
* Quinate <=> 3-Dehydroquinate. Quinate + NAD+ <=> 3-Dehydroquinate + NADH + H+ (R01872, EC 1.1.1.24). Catalysed by quinate/shikimate dehydrogenase (NAD+): aroE.
* D-Glucosamine <=> D-Glucosamine 6-phosphate. ATP + D-Glucosamine <=> ADP + D-Glucosamine 6-phosphate (R01961, EC 2.7.1.8). Catalysed by glucosamine kinase: BURPS668_3866.
* O-Acetyl-L-homoserine <=> L-Homocysteine. O-Acetyl-L-homoserine + Thiosulfate + Thioredoxin + H+ <=> L-Homocysteine + Sulfite + Thioredoxin disulfide + Acetate (R02026). Catalysed by O-acetylhomoserine (thiol)-lyase: BURPS668_A0354.
* Imidazole-4-acetaldehyde <=> Imidazole-4-acetate. Imidazole-4-acetaldehyde + NAD+ + H2O <=> Imidazole-4-acetate + NADH + H+ (R04065, EC 1.2.1.3). Catalysed by aldehyde dehydrogenase (NAD+): BURPS668_1077, BURPS668_2129.
* Nicotinamide-beta-riboside <=> Nicotinamide D-ribonucleotide. Nicotinamide D-ribonucleotide + H2O <=> Nicotinamide-beta-riboside + Orthophosphate (R02323, EC 3.1.3.5). Catalysed by 5'/3'-nucleotidase: surE.
* Nicotinamide D-ribonucleotide <=> NAD+. ATP + Nicotinamide D-ribonucleotide <=> Diphosphate + NAD+ (R00137, EC 2.7.7.18). Catalysed by nicotinate-nucleotide adenylyltransferase: nadD.
* Nicotinamide D-ribonucleotide <=> Nicotinate D-ribonucleotide. Nicotinamide D-ribonucleotide + H2O <=> Nicotinate D-ribonucleotide + Ammonia (R02322, EC 3.5.1.42). Catalysed by nicotinamide-nucleotide amidase: BURPS668_3442.
* 2,4-Diketo-3-deoxy-L-fuconate <=> (S)-Lactate. 2,4-Diketo-3-deoxy-L-fuconate + H2O <=> (S)-Lactate + Pyruvate (R10691, EC 3.7.1.26). Catalysed by 2,4-didehydro-3-deoxy-L-rhamnonate hydrolase: BURPS668_A1160.
* Deoxycytidine <=> Deoxyuridine. Deoxycytidine + H2O <=> Deoxyuridine + Ammonia (R02485, EC 3.5.4.5). Catalysed by cytidine deaminase: cdd.
* Deoxyuridine <=> dUMP. dUMP + H2O <=> Deoxyuridine + Orthophosphate (R02102, EC 3.1.3.5). Catalysed by 5'/3'-nucleotidase: surE.
* Deoxyuridine <=> Uracil. Deoxyuridine + Orthophosphate <=> Uracil + 2-Deoxy-D-ribose 1-phosphate (R02484, EC 2.4.2.4). Catalysed by thymidine phosphorylase: deoA.
* (R)-Lactaldehyde <=> Methylglyoxal. (R)-Lactaldehyde + NAD+ <=> Methylglyoxal + NADH + H+ (R02527, EC 1.1.1.79). Catalysed by glyoxylate/hydroxypyruvate reductase: ghrA.
* (R)-S-Lactoylglutathione <=> Methylglyoxal. (R)-S-Lactoylglutathione <=> Glutathione + Methylglyoxal (R02530, EC 4.4.1.5). Catalysed by lactoylglutathione lyase: gloA (BURPS668_0697).
* beta-D-Fructose 6-phosphate <=> alpha-D-Glucose 6-phosphate. alpha-D-Glucose 6-phosphate <=> beta-D-Fructose 6-phosphate (R02740, EC 5.3.1.9). Catalysed by glucose-6-phosphate isomerase: pgi.
* 2-Deoxy-D-ribose 5-phosphate <=> D-Glyceraldehyde 3-phosphate. 2-Deoxy-D-ribose 5-phosphate <=> D-Glyceraldehyde 3-phosphate + Acetaldehyde (R01066, EC 4.1.2.4). Catalysed by deoxyribose-phosphate aldolase: deoC (BURPS668_A2811).
* 2-Deoxy-D-ribose 5-phosphate <=> Deoxyribose. 2-Deoxy-D-ribose 5-phosphate + ADP <=> Deoxyribose + ATP (R02750, EC 2.7.1.15, 2.7.1.229). Catalysed by ribokinase: rbsK.
* 3-Oxoacyl-[acyl-carrier protein] <=> (3R)-3-Hydroxyacyl-[acyl-carrier protein]. (3R)-3-Hydroxyacyl-[acyl-carrier protein] + NADP+ <=> 3-Oxoacyl-[acyl-carrier protein] + NADPH + H+ (R02767, EC 1.1.1.100). Catalysed by 3-oxoacyl-[acyl-carrier protein] reductase: BURPS668_1076, BURPS668_1234, fabG, BURPS668_A1271, BURPS668_A1775.
* (3R)-3-Hydroxyacyl-[acyl-carrier protein] <=> trans-2,3-Dehydroacyl-[acyl-carrier protein]. (3R)-3-Hydroxyacyl-[acyl-carrier protein] <=> trans-2,3-Dehydroacyl-[acyl-carrier protein] + H2O (R10208, EC 4.2.1.59). Catalysed by 3-hydroxyacyl-[acyl-carrier-protein] dehydratase: fabZ.
* UDP-N-acetylmuramoyl-L-alanine <=> UDP-N-acetylmuramoyl-L-alanyl-D-glutamate. ATP + UDP-N-acetylmuramoyl-L-alanine + D-Glutamate <=> ADP + Orthophosphate + UDP-N-acetylmuramoyl-L-alanyl-D-glutamate (R02783, EC 6.3.2.9). Catalysed by UDP-N-acetylmuramoylalanine--D-glutamate ligase: murD (BURPS668_3527).
* UDP-N-acetylmuramoyl-L-alanyl-gamma-D-glutamyl-L-lysine <=> UDPMurNAc(oyl-L-Ala-D-gamma-Glu-L-Lys-D-Ala-D-Ala). ATP + UDP-N-acetylmuramoyl-L-alanyl-gamma-D-glutamyl-L-lysine + D-Alanyl-D-alanine <=> ADP + Orthophosphate + UDPMurNAc(oyl-L-Ala-D-gamma-Glu-L-Lys-D-Ala-D-Ala) (R04573, EC 6.3.2.10). Catalysed by UDP-N-acetylmuramoyl-tripeptide--D-alanyl-D-alanine ligase: murF.
* UDPMurNAc(oyl-L-Ala-D-gamma-Glu-L-Lys-D-Ala-D-Ala) <=> MurAc(oyl-L-Ala-D-gamma-Glu-L-Lys-D-Ala-D-Ala)-diphospho-undecaprenol. UDPMurNAc(oyl-L-Ala-D-gamma-Glu-L-Lys-D-Ala-D-Ala) + di-trans,poly-cis-Undecaprenyl phosphate <=> UMP + MurAc(oyl-L-Ala-D-gamma-Glu-L-Lys-D-Ala-D-Ala)-diphospho-undecaprenol (R05629, EC 2.7.8.13). Catalysed by phospho-N-acetylmuramoyl-pentapeptide-transferase: mraY.
* MurAc(oyl-L-Ala-D-gamma-Glu-L-Lys-D-Ala-D-Ala)-diphospho-undecaprenol <=> Undecaprenyl-diphospho-N-acetylmuramoyl-(N-acetylglucosamine)-L-alanyl-gamma-D-glutamyl-L-lysyl-D-alanyl-D-alanine. MurAc(oyl-L-Ala-D-gamma-Glu-L-Lys-D-Ala-D-Ala)-diphospho-undecaprenol + UDP-N-acetyl-alpha-D-glucosamine <=> Undecaprenyl-diphospho-N-acetylmuramoyl-(N-acetylglucosamine)-L-alanyl-gamma-D-glutamyl-L-lysyl-D-alanyl-D-alanine + UDP (R05662, EC 2.4.1.227). Catalysed by UDP-N-acetylglucosamine--N-acetylmuramyl-(pentapeptide) pyrophosphoryl-undecaprenol N-acetylglucosamine transferase: murG.
* XTP <=> Xanthosine 5'-phosphate. XTP + H2O <=> Xanthosine 5'-phosphate + Diphosphate (R02720, EC 3.6.1.66). Catalysed by XTP/dITP diphosphohydrolase: yggV.
* D-Sorbitol <=> L-Sorbose. D-Sorbitol + FAD <=> FADH2 + L-Sorbose (R02925, EC 1.1.99.21). Catalysed by D-sorbitol/glycerol dehydrogenase (acceptor) large subunit: BURPS668_0868.
